Transport, periplasmatic in Escherichia coli 2731150 (part 6 of 6)
Subsystem of AGORA2 Escherichia coli 2731150, a genome-scale metabolic model of Escherichia coli 2731150, version 2.01. It holds 1153 reactions.

reaction | equation | compartment | EC | gene rule | PMID
SCH 57871 Glucuronide diffusion extracellular to periplasm | SCH 57871 Glucuronide [extracellular space] ⇌ SCH 57871 Glucuronide [periplasm] | several | - | - | -
Glucuronate transport in via proton symport SCH 57871 Glucuronide, periplasmatic | proton [periplasm] + SCH 57871 Glucuronide [periplasm] → proton [cytosol] + SCH 57871 Glucuronide [cytosol] | several | - | - | -
beta-glucuronidase reaction product export SCH 57871, periplasmatic | SCH 57871 [cytosol] → SCH 57871 [periplasm] | several | - | - | -
SCH 57871 diffusion extracellular to periplasm | SCH 57871 [extracellular space] ⇌ SCH 57871 [periplasm] | several | - | - | -
selenite diffusion extracellular to periplasm | selenite [extracellular space] ⇌ selenite [periplasm] | several | - | - | -
selenate diffusion extracellular to periplasm | selenate [extracellular space] ⇌ selenate [periplasm] | several | - | - | -
D-serine diffusion extracellular to periplasm | D-serine [extracellular space] ⇌ D-serine [periplasm] | several | - | - | -
d_Serine transport via proton symport, periplasmatic | proton [periplasm] + D-serine [periplasm] ⇌ proton [cytosol] + D-serine [cytosol] | several | - | - | -
L-serine diffusion extracellular to periplasm | L-serine [extracellular space] ⇌ L-serine [periplasm] | several | - | - | -
Major Facilitator (Mfs) Tcdb:2.A.18.8.1, periplasmatic | proton [periplasm] + L-serine [periplasm] → proton [cytosol] + L-serine [cytosol] | several | - | - | -
Major Facilitator (Mfs) Tcdb:2.A.1.44.1, periplasmatic | L-serine [periplasm] ⇌ L-serine [cytosol] | several | - | - | -
Nw 1689 Acyl Glucuronide diffusion extracellular to periplasm | Nw 1689 Acyl Glucuronide [extracellular space] ⇌ Nw 1689 Acyl Glucuronide [periplasm] | several | - | - | -
Glucuronate transport in via proton symport Nw 1689 Acyl Glucuronide, periplasmatic | proton [periplasm] + Nw 1689 Acyl Glucuronide [periplasm] → proton [cytosol] + Nw 1689 Acyl Glucuronide [cytosol] | several | - | - | -
beta-glucuronidase reaction product export Nw 1689 (N-Dealkylated Safinamide), periplasmatic | Nw 1689 (N-Dealkylated Safinamide) [cytosol] → Nw 1689 (N-Dealkylated Safinamide) [periplasm] | several | - | - | -
Nw 1689 (N-Dealkylated Safinamide) diffusion extracellular to periplasm | Nw 1689 (N-Dealkylated Safinamide) [extracellular space] ⇌ Nw 1689 (N-Dealkylated Safinamide) [periplasm] | several | - | - | -
Sulfathiazole Glucuronide diffusion extracellular to periplasm | Sulfathiazole Glucuronide [extracellular space] ⇌ Sulfathiazole Glucuronide [periplasm] | several | - | - | -
Glucuronate transport in via proton symport Sulfathiazole Glucuronide, periplasmatic | proton [periplasm] + Sulfathiazole Glucuronide [periplasm] → proton [cytosol] + Sulfathiazole Glucuronide [cytosol] | several | - | - | -
beta-glucuronidase reaction product export Sulfathiazole, periplasmatic | Sulfathiazole [cytosol] → Sulfathiazole [periplasm] | several | - | - | -
Sulfathiazole diffusion extracellular to periplasm | Sulfathiazole [extracellular space] ⇌ Sulfathiazole [periplasm] | several | - | - | -
Siroheme diffusion extracellular to periplasm | Siroheme [extracellular space] ⇌ Siroheme [periplasm] | several | - | - | -
Siroheme transport via ABC system, periplasmatic | ATP [cytosol] + Water [cytosol] + Siroheme [periplasm] → ADP [cytosol] + proton [cytosol] + hydrogenphosphate [cytosol] + Siroheme [cytosol] | several | - | - | -
simvastatin-acyl-glucuronide diffusion extracellular to periplasm | simvastatin-acyl-glucuronide [extracellular space] ⇌ simvastatin-acyl-glucuronide [periplasm] | several | - | - | -
Glucuronate transport in via proton symport simvastatin-acyl-glucuronide, periplasmatic | proton [periplasm] + simvastatin-acyl-glucuronide [periplasm] → proton [cytosol] + simvastatin-acyl-glucuronide [cytosol] | several | - | - | -
2-Sulfamoylacetylphenol Glucuronide diffusion extracellular to periplasm | 2-Sulfamoylacetylphenol Glucuronide [extracellular space] ⇌ 2-Sulfamoylacetylphenol Glucuronide [periplasm] | several | - | - | -
Glucuronate transport in via proton symport 2-Sulfamoylacetylphenol Glucuronide, periplasmatic | proton [periplasm] + 2-Sulfamoylacetylphenol Glucuronide [periplasm] → proton [cytosol] + 2-Sulfamoylacetylphenol Glucuronide [cytosol] | several | - | - | -
beta-glucuronidase reaction product export 2-Sulfamoylacetylphenol, periplasmatic | 2-Sulfamoylacetylphenol [cytosol] → 2-Sulfamoylacetylphenol [periplasm] | several | - | - | -
2-Sulfamoylacetylphenol diffusion extracellular to periplasm | 2-Sulfamoylacetylphenol [extracellular space] ⇌ 2-Sulfamoylacetylphenol [periplasm] | several | - | - | -
beta-glucuronidase reaction product export simvastatin dihydroxy acid form, periplasmatic | simvastatin dihydroxy acid form [cytosol] → simvastatin dihydroxy acid form [periplasm] | several | - | - | -
simvastatin dihydroxy acid form diffusion extracellular to periplasm | simvastatin dihydroxy acid form [extracellular space] ⇌ simvastatin dihydroxy acid form [periplasm] | several | - | - | -
SN38 glucuronide diffusion extracellular to periplasm | SN38 glucuronide [extracellular space] ⇌ SN38 glucuronide [periplasm] | several | - | - | -
Glucuronate transport in via proton symport SN38 glucuronide, periplasmatic | proton [periplasm] + SN38 glucuronide [periplasm] → proton [cytosol] + SN38 glucuronide [cytosol] | several | - | - | -
beta-glucuronidase reaction product export SN-38 (active metabolite of irinotecan), periplasmatic | SN-38 [cytosol] → SN-38 [periplasm] | several | - | - | -
SN-38 diffusion extracellular to periplasm | SN-38 [extracellular space] ⇌ SN-38 [periplasm] | several | - | - | -
sulfate diffusion extracellular to periplasm | sulfate [extracellular space] ⇌ sulfate [periplasm] | several | - | - | -
sulfate transport in via proton symport, periplasmatic | proton [periplasm] + sulfate [periplasm] ⇌ proton [cytosol] + sulfate [cytosol] | several | - | - | -
sulfate transport via ABC system, periplasmatic | ATP [cytosol] + Water [cytosol] + sulfate [periplasm] → ADP [cytosol] + proton [cytosol] + hydrogenphosphate [cytosol] + sulfate [cytosol] | several | 3.6.3.25 | - | -
Spermidine diffusion extracellular to periplasm | Spermidine [extracellular space] ⇌ Spermidine [periplasm] | several | - | - | -
spermidine transport via ABC system, periplasmatic | ATP [cytosol] + Water [cytosol] + Spermidine [periplasm] → ADP [cytosol] + proton [cytosol] + hydrogenphosphate [cytosol] + Spermidine [cytosol] | several | 3.6.3.31 | - | -
Sulfinpyrazone Glucuronide diffusion extracellular to periplasm | Sulfinpyrazone Glucuronide [extracellular space] ⇌ Sulfinpyrazone Glucuronide [periplasm] | several | - | - | -
Glucuronate transport in via proton symport Sulfinpyrazone Glucuronide, periplasmatic | proton [periplasm] + Sulfinpyrazone Glucuronide [periplasm] → proton [cytosol] + Sulfinpyrazone Glucuronide [cytosol] | several | - | - | -
Sulfinpyrazone Sulfone Glucuronide diffusion extracellular to periplasm | Sulfinpyrazone Sulfone Glucuronide [extracellular space] ⇌ Sulfinpyrazone Sulfone Glucuronide [periplasm] | several | - | - | -
Glucuronate transport in via proton symport Sulfinpyrazone Sulfone Glucuronide, periplasmatic | proton [periplasm] + Sulfinpyrazone Sulfone Glucuronide [periplasm] → proton [cytosol] + Sulfinpyrazone Sulfone Glucuronide [cytosol] | several | - | - | -
beta-glucuronidase reaction product export Sulfinpyrazone Sulfone, periplasmatic | Sulfinpyrazone Sulfone [cytosol] → Sulfinpyrazone Sulfone [periplasm] | several | - | - | -
Sulfinpyrazone Sulfone diffusion extracellular to periplasm | Sulfinpyrazone Sulfone [extracellular space] ⇌ Sulfinpyrazone Sulfone [periplasm] | several | - | - | -
beta-glucuronidase reaction product export Sulfinpyrazone, periplasmatic | Sulfinpyrazone [cytosol] → Sulfinpyrazone [periplasm] | several | - | - | -
Sulfinpyrazone diffusion extracellular to periplasm | Sulfinpyrazone [extracellular space] ⇌ Sulfinpyrazone [periplasm] | several | - | - | -
Sitagliptin M3 (Ether Glucuronide Conjugate Of A Hydroxylated Derivative) diffusion extracellular to periplasm | Sitagliptin M3 (Ether Glucuronide Conjugate Of A Hydroxylated Derivative) [extracellular space] ⇌ Sitagliptin M3 (Ether Glucuronide Conjugate Of A Hydroxylated Derivative) [periplasm] | several | - | - | -
Glucuronate transport in via proton symport Sitagliptin M3 (Ether Glucuronide Conjugate Of A Hydroxylated Derivative), periplasm... <Preview truncated at 128 characters> | proton [periplasm] + Sitagliptin M3 (Ether Glucuronide Conjugate Of A Hydroxylated Derivative) [periplasm] → proton [cytosol] + Sitagliptin M3 (Ether Glucuronide Conjugate Of A Hydroxylated Derivative) [cytosol] | several | - | - | -
Sitagliptin M4 (N-Carbomyl Glucuronide Conjugate) diffusion extracellular to periplasm | Sitagliptin M4 (N-Carbomyl Glucuronide Conjugate) [extracellular space] ⇌ Sitagliptin M4 (N-Carbomyl Glucuronide Conjugate) [periplasm] | several | - | - | -
Glucuronate transport in via proton symport Sitagliptin M4 (N-Carbomyl Glucuronide Conjugate), periplasmatic | proton [periplasm] + Sitagliptin M4 (N-Carbomyl Glucuronide Conjugate) [periplasm] → proton [cytosol] + Sitagliptin M4 (N-Carbomyl Glucuronide Conjugate) [cytosol] | several | - | - | -
beta-glucuronidase reaction product export Sitagliptin, periplasmatic | Sitagliptin [cytosol] → Sitagliptin [periplasm] | several | - | - | -
Sitagliptin diffusion extracellular to periplasm | Sitagliptin [extracellular space] ⇌ Sitagliptin [periplasm] | several | - | - | -
Stachyose diffusion extracellular to periplasm | Stachyose [extracellular space] ⇌ Stachyose [periplasm] | several | - | - | -
stachyose transport via ABC system (import), periplasmatic | ATP [cytosol] + Water [cytosol] + Stachyose [periplasm] → ADP [cytosol] + proton [cytosol] + hydrogenphosphate [cytosol] + Stachyose [cytosol] | several | - | - | -
Sucrose diffusion extracellular to periplasm | Sucrose [extracellular space] ⇌ Sucrose [periplasm] | several | - | - | -
sucrose transport via PEP:Pyr PTS, periplasmatic | Phosphoenolpyruvate [cytosol] + Sucrose [periplasm] → Pyruvate [cytosol] + Sucrose 6-phosphate [cytosol] | several | - | - | -
sulfoacetate diffusion extracellular to periplasm | sulfoacetate [extracellular space] ⇌ sulfoacetate [periplasm] | several | - | - | -
sulfoacetate transport via ABC system, periplasmatic | ATP [cytosol] + Water [cytosol] + sulfoacetate [periplasm] → ADP [cytosol] + proton [cytosol] + hydrogenphosphate [cytosol] + sulfoacetate [cytosol] | several | - | - | -
S-4-Hydroxywarfarin Glucuronate diffusion extracellular to periplasm | S-4-Hydroxywarfarin Glucuronate [extracellular space] ⇌ S-4-Hydroxywarfarin Glucuronate [periplasm] | several | - | - | -
Glucuronate transport in via proton symport S-4-Hydroxywarfarin Glucuronate, periplasmatic | S-4-Hydroxywarfarin Glucuronate [periplasm] + proton [periplasm] → S-4-Hydroxywarfarin Glucuronate [cytosol] + proton [cytosol] | several | - | - | -
beta-glucuronidase reaction product export S-4-Hydroxywarfarin, periplasmatic | S-4-Hydroxywarfarin [cytosol] → S-4-Hydroxywarfarin [periplasm] | several | - | - | -
S-4-Hydroxywarfarin diffusion extracellular to periplasm | S-4-Hydroxywarfarin [extracellular space] ⇌ S-4-Hydroxywarfarin [periplasm] | several | - | - | -
S-6-Hydroxywarfarin Glucuronate diffusion extracellular to periplasm | S-6-Hydroxywarfarin Glucuronate [extracellular space] ⇌ S-6-Hydroxywarfarin Glucuronate [periplasm] | several | - | - | -
Glucuronate transport in via proton symport S-6-Hydroxywarfarin Glucuronate, periplasmatic | S-6-Hydroxywarfarin Glucuronate [periplasm] + proton [periplasm] → S-6-Hydroxywarfarin Glucuronate [cytosol] + proton [cytosol] | several | - | - | -
beta-glucuronidase reaction product export S-6-Hydroxywarfarin, periplasmatic | S-6-Hydroxywarfarin [cytosol] → S-6-Hydroxywarfarin [periplasm] | several | - | - | -
S-6-Hydroxywarfarin diffusion extracellular to periplasm | S-6-Hydroxywarfarin [extracellular space] ⇌ S-6-Hydroxywarfarin [periplasm] | several | - | - | -
D-Tagaturonate diffusion extracellular to periplasm | D-Tagaturonate [extracellular space] ⇌ D-Tagaturonate [periplasm] | several | - | - | -
D-Tagaturonate transport via ABC system, periplasmatic | ATP [cytosol] + Water [cytosol] + D-Tagaturonate [periplasm] → ADP [cytosol] + proton [cytosol] + hydrogenphosphate [cytosol] + D-Tagaturonate [cytosol] | several | - | - | -
N-(2-Methyl-3-Chlorophenyl)-Anthranilic Acid diffusion extracellular to periplasm | N-(2-Methyl-3-Chlorophenyl)-Anthranilic Acid [extracellular space] ⇌ N-(2-Methyl-3-Chlorophenyl)-Anthranilic Acid [periplasm] | several | - | - | -
Glucuronate transport in via proton symport N-(2-Methyl-3-Chlorophenyl)-Anthranilic Acid, periplasmatic | proton [periplasm] + N-(2-Methyl-3-Chlorophenyl)-Anthranilic Acid [periplasm] → proton [cytosol] + N-(2-Methyl-3-Chlorophenyl)-Anthranilic Acid [cytosol] | several | - | - | -
Taurine diffusion extracellular to periplasm | Taurine [extracellular space] ⇌ Taurine [periplasm] | several | - | - | -
taurine transport via ABC system, periplasmatic | ATP [cytosol] + Water [cytosol] + Taurine [periplasm] → ADP [cytosol] + proton [cytosol] + hydrogenphosphate [cytosol] + Taurine [cytosol] | several | 3.6.3.36 | - | -
Taurocholate diffusion extracellular to periplasm | taurocholate [extracellular space] ⇌ taurocholate [periplasm] | several | - | - | -
taurochenodeoxycholate diffusion extracellular to periplasm | taurochenodeoxycholate [extracellular space] ⇌ taurochenodeoxycholate [periplasm] | several | - | - | -
Taurodeoxycholic acid diffusion extracellular to periplasm | Taurodeoxycholic acid [extracellular space] ⇌ Taurodeoxycholic acid [periplasm] | several | - | - | -
Troglitazone Glucuronide diffusion extracellular to periplasm | Troglitazone Glucuronide [extracellular space] ⇌ Troglitazone Glucuronide [periplasm] | several | - | - | -
Glucuronate transport in via proton symport Troglitazone Glucuronide, periplasmatic | proton [periplasm] + Troglitazone Glucuronide [periplasm] → proton [cytosol] + Troglitazone Glucuronide [cytosol] | several | - | - | -
beta-glucuronidase reaction product export Troglitazone, periplasmatic | Troglitazone [cytosol] → Troglitazone [periplasm] | several | - | - | -
Troglitazone diffusion extracellular to periplasm | Troglitazone [extracellular space] ⇌ Troglitazone [periplasm] | several | - | - | -
Tetrahydrofolate secretion, periplasmatic | 5,6,7,8-Tetrahydrofolate [cytosol] → 5,6,7,8-Tetrahydrofolate [periplasm] | several | - | - | -
5,6,7,8-Tetrahydrofolate diffusion extracellular to periplasm | 5,6,7,8-Tetrahydrofolate [extracellular space] ⇌ 5,6,7,8-Tetrahydrofolate [periplasm] | several | - | - | -
Thiamin diffusion extracellular to periplasm | Thiamin [extracellular space] ⇌ Thiamin [periplasm] | several | - | - | -
thiamine transport via ABC system, periplasmatic | ATP [cytosol] + Water [cytosol] + Thiamin [periplasm] → ADP [cytosol] + proton [cytosol] + hydrogenphosphate [cytosol] + Thiamin [cytosol] | several | - | - | -
Thiamine export via diffusion, periplasmatic | Thiamin [cytosol] → Thiamin [periplasm] | several | - | - | -
L-threonine diffusion extracellular to periplasm | L-threonine [extracellular space] ⇌ L-threonine [periplasm] | several | - | - | -
L-threonine reversible transport via proton symport, periplasmatic | proton [periplasm] + L-threonine [periplasm] ⇌ proton [cytosol] + L-threonine [cytosol] | several | - | - | -
beta-glucuronidase reaction product export thiomethyl-sulphoxide-conjugate-acetaminophen, periplasmatic | thiomethyl-sulphoxide-conjugate-acetaminophen [cytosol] → thiomethyl-sulphoxide-conjugate-acetaminophen [periplasm] | several | - | - | -
thiomethyl-sulphoxide-conjugate-acetaminophen diffusion extracellular to periplasm | thiomethyl-sulphoxide-conjugate-acetaminophen [extracellular space] ⇌ thiomethyl-sulphoxide-conjugate-acetaminophen [periplasm] | several | - | - | -
Thymidine diffusion extracellular to periplasm | Thymidine [extracellular space] ⇌ Thymidine [periplasm] | several | - | - | -
Thymidine Transport in via Proton Symport Reversible, periplasmatic | proton [periplasm] + Thymidine [periplasm] ⇌ proton [cytosol] + Thymidine [cytosol] | several | - | - | -
Thymidine Transport in via Sodium Symport, periplasmatic | Sodium [periplasm] + Thymidine [periplasm] → Sodium [cytosol] + Thymidine [cytosol] | several | - | - | -
beta-glucuronidase reaction product export Tolfenamic Acid 1A, periplasmatic | Tolfenamic Acid 1A [cytosol] → Tolfenamic Acid 1A [periplasm] | several | - | - | -
Tolfenamic Acid 1A diffusion extracellular to periplasm | Tolfenamic Acid 1A [extracellular space] ⇌ Tolfenamic Acid 1A [periplasm] | several | - | - | -
beta-glucuronidase reaction product export Tolfenamic Acid 1B, periplasmatic | Tolfenamic Acid 1B [cytosol] → Tolfenamic Acid 1B [periplasm] | several | - | - | -
Tolfenamic Acid 1B diffusion extracellular to periplasm | Tolfenamic Acid 1B [extracellular space] ⇌ Tolfenamic Acid 1B [periplasm] | several | - | - | -
beta-glucuronidase reaction product export Tolfenamic Acid 1X, periplasmatic | Tolfenamic Acid 1X [cytosol] → Tolfenamic Acid 1X [periplasm] | several | - | - | -
Tolfenamic Acid 1X diffusion extracellular to periplasm | Tolfenamic Acid 1X [extracellular space] ⇌ Tolfenamic Acid 1X [periplasm] | several | - | - | -
beta-glucuronidase reaction product export Tolfenamic Acid 2A, periplasmatic | Tolfenamic Acid 2A [cytosol] → Tolfenamic Acid 2A [periplasm] | several | - | - | -
Tolfenamic Acid 2A diffusion extracellular to periplasm | Tolfenamic Acid 2A [extracellular space] ⇌ Tolfenamic Acid 2A [periplasm] | several | - | - | -
beta-glucuronidase reaction product export Tolfenamic Acid 2, periplasmatic | Tolfenamic Acid 2 [cytosol] → Tolfenamic Acid 2 [periplasm] | several | - | - | -
Tolfenamic Acid 2 diffusion extracellular to periplasm | Tolfenamic Acid 2 [extracellular space] ⇌ Tolfenamic Acid 2 [periplasm] | several | - | - | -
beta-glucuronidase reaction product export Tolfenamic Acid 3, periplasmatic | Tolfenamic Acid 3 [cytosol] → Tolfenamic Acid 3 [periplasm] | several | - | - | -
Tolfenamic Acid 3 diffusion extracellular to periplasm | Tolfenamic Acid 3 [extracellular space] ⇌ Tolfenamic Acid 3 [periplasm] | several | - | - | -
beta-glucuronidase reaction product export Tolfenamic Acid 4, periplasmatic | Tolfenamic Acid 4 [cytosol] → Tolfenamic Acid 4 [periplasm] | several | - | - | -
Tolfenamic Acid 4 diffusion extracellular to periplasm | Tolfenamic Acid 4 [extracellular space] ⇌ Tolfenamic Acid 4 [periplasm] | several | - | - | -
N-(2-Hydroxymethyl-3-Chlorophenyl)-Anthranilic Acid  diffusion extracellular to periplasm | N-(2-Hydroxymethyl-3-Chlorophenyl)-Anthranilic Acid [extracellular space] ⇌ N-(2-Hydroxymethyl-3-Chlorophenyl)-Anthranilic Acid [periplasm] | several | - | - | -
Glucuronate transport in via proton symport N-(2-Hydroxymethyl-3-Chlorophenyl)-Anthranilic Acid, periplasmatic | proton [periplasm] + N-(2-Hydroxymethyl-3-Chlorophenyl)-Anthranilic Acid [periplasm] → proton [cytosol] + N-(2-Hydroxymethyl-3-Chlorophenyl)-Anthranilic Acid [cytosol] | several | - | - | -
N-(2-Hydroxymethyl-3-Chloro-4-Hydroxyphenyl)-Anthranilic Acid  diffusion extracellular to periplasm | N-(2-Hydroxymethyl-3-Chloro-4-Hydroxyphenyl)-Anthranilic Acid [extracellular space] ⇌ N-(2-Hydroxymethyl-3-Chloro-4-Hydroxyphenyl)-Anthranilic Acid [periplasm] | several | - | - | -
Glucuronate transport in via proton symport N-(2-Hydroxymethyl-3-Chloro-4-Hydroxyphenyl)-Anthranilic Acid, periplasmatic | proton [periplasm] + N-(2-Hydroxymethyl-3-Chloro-4-Hydroxyphenyl)-Anthranilic Acid [periplasm] → proton [cytosol] + N-(2-Hydroxymethyl-3-Chloro-4-Hydroxyphenyl)-Anthranilic Acid [cytosol] | several | - | - | -
N-(2-Formyl-3-Chlorophenyl) Anthranilic Acid  diffusion extracellular to periplasm | N-(2-Formyl-3-Chlorophenyl) Anthranilic Acid [extracellular space] ⇌ N-(2-Formyl-3-Chlorophenyl) Anthranilic Acid [periplasm] | several | - | - | -
Glucuronate transport in via proton symport N-(2-Formyl-3-Chlorophenyl) Anthranilic Acid, periplasmatic | proton [periplasm] + N-(2-Formyl-3-Chlorophenyl) Anthranilic Acid [periplasm] → proton [cytosol] + N-(2-Formyl-3-Chlorophenyl) Anthranilic Acid [cytosol] | several | - | - | -
Tolfenamic Acid M4A diffusion extracellular to periplasm | Tolfenamic Acid M4A [extracellular space] ⇌ Tolfenamic Acid M4A [periplasm] | several | - | - | -
Glucuronate transport in via proton symport Tolfenamic Acid M4A, periplasmatic | proton [periplasm] + Tolfenamic Acid M4A [periplasm] → proton [cytosol] + Tolfenamic Acid M4A [cytosol] | several | - | - | -
N-(2-Methyl-3- Chloro-4-Hydroxyphenyl)-Anthranilic Acid  diffusion extracellular to periplasm | N-(2-Methyl-3- Chloro-4-Hydroxyphenyl)-Anthranilic Acid [extracellular space] ⇌ N-(2-Methyl-3- Chloro-4-Hydroxyphenyl)-Anthranilic Acid [periplasm] | several | - | - | -
Glucuronate transport in via proton symport N-(2-Methyl-3- Chloro-4-Hydroxyphenyl)-Anthranilic Acid, periplasmatic | proton [periplasm] + N-(2-Methyl-3- Chloro-4-Hydroxyphenyl)-Anthranilic Acid [periplasm] → proton [cytosol] + N-(2-Methyl-3- Chloro-4-Hydroxyphenyl)-Anthranilic Acid [cytosol] | several | - | - | -
Tolfenamic Acid M5A diffusion extracellular to periplasm | Tolfenamic Acid M5A [extracellular space] ⇌ Tolfenamic Acid M5A [periplasm] | several | - | - | -
Glucuronate transport in via proton symport Tolfenamic Acid M5A, periplasmatic | proton [periplasm] + Tolfenamic Acid M5A [periplasm] → proton [cytosol] + Tolfenamic Acid M5A [cytosol] | several | - | - | -
Tolfenamic Acid M5B diffusion extracellular to periplasm | Tolfenamic Acid M5B [extracellular space] ⇌ Tolfenamic Acid M5B [periplasm] | several | - | - | -
Glucuronate transport in via proton symport Tolfenamic Acid M5B, periplasmatic | proton [periplasm] + Tolfenamic Acid M5B [periplasm] → proton [cytosol] + Tolfenamic Acid M5B [cytosol] | several | - | - | -
N-(2-Methyl-3-Chloro-5-Hydroxyphenyl)-Anthranilic Acid  diffusion extracellular to periplasm | N-(2-Methyl-3-Chloro-5-Hydroxyphenyl)-Anthranilic Acid [extracellular space] ⇌ N-(2-Methyl-3-Chloro-5-Hydroxyphenyl)-Anthranilic Acid [periplasm] | several | - | - | -
Glucuronate transport in via proton symport N-(2-Methyl-3-Chloro-5-Hydroxyphenyl)-Anthranilic Acid, periplasmatic | proton [periplasm] + N-(2-Methyl-3-Chloro-5-Hydroxyphenyl)-Anthranilic Acid [periplasm] → proton [cytosol] + N-(2-Methyl-3-Chloro-5-Hydroxyphenyl)-Anthranilic Acid [cytosol] | several | - | - | -
beta-glucuronidase reaction product export N-(2-Methyl-3-Chloro-5-Hydroxyphenyl)-Anthranilic Acid, periplasmatic | N-(2-Methyl-3-Chloro-5-Hydroxyphenyl)-Anthranilic Acid [cytosol] → N-(2-Methyl-3-Chloro-5-Hydroxyphenyl)-Anthranilic Acid [periplasm] | several | - | - | -
N-(2-Carboxy-3-Chlorophenyl)-Anthranilic Acid  diffusion extracellular to periplasm | N-(2-Carboxy-3-Chlorophenyl)-Anthranilic Acid [extracellular space] ⇌ N-(2-Carboxy-3-Chlorophenyl)-Anthranilic Acid [periplasm] | several | - | - | -
Glucuronate transport in via proton symport N-(2-Carboxy-3-Chlorophenyl)-Anthranilic Acid, periplasmatic | proton [periplasm] + N-(2-Carboxy-3-Chlorophenyl)-Anthranilic Acid [periplasm] → proton [cytosol] + N-(2-Carboxy-3-Chlorophenyl)-Anthranilic Acid [cytosol] | several | - | - | -
N-(2-Methyl-3-Chloro-4-Metoxyphenyl)-Anthranilic Acid  diffusion extracellular to periplasm | N-(2-Methyl-3-Chloro-4-Metoxyphenyl)-Anthranilic Acid [extracellular space] ⇌ N-(2-Methyl-3-Chloro-4-Metoxyphenyl)-Anthranilic Acid [periplasm] | several | - | - | -
Glucuronate transport in via proton symport N-(2-Methyl-3-Chloro-4-Metoxyphenyl)-Anthranilic Acid, periplasmatic | proton [periplasm] + N-(2-Methyl-3-Chloro-4-Metoxyphenyl)-Anthranilic Acid [periplasm] → proton [cytosol] + N-(2-Methyl-3-Chloro-4-Metoxyphenyl)-Anthranilic Acid [cytosol] | several | - | - | -
beta-glucuronidase reaction product export Tolfenamic Acid, periplasmatic | Tolfenamic Acid [cytosol] → Tolfenamic Acid [periplasm] | several | - | - | -
Tolfenamic Acid diffusion extracellular to periplasm | Tolfenamic Acid [extracellular space] ⇌ Tolfenamic Acid [periplasm] | several | - | - | -
Telmisartan Glucuronide diffusion extracellular to periplasm | Telmisartan Glucuronide [extracellular space] ⇌ Telmisartan Glucuronide [periplasm] | several | - | - | -
Glucuronate transport in via proton symport Telmisartan Glucuronide, periplasmatic | proton [periplasm] + Telmisartan Glucuronide [periplasm] → proton [cytosol] + Telmisartan Glucuronide [cytosol] | several | - | - | -
beta-glucuronidase reaction product export Telmisartan, periplasmatic | Telmisartan [cytosol] → Telmisartan [periplasm] | several | - | - | -
Telmisartan diffusion extracellular to periplasm | Telmisartan [extracellular space] ⇌ Telmisartan [periplasm] | several | - | - | -
beta-glucuronidase reaction product export thiomethyl-conjugate-acetaminophen, periplasmatic | thiomethyl-conjugate-acetaminophen [cytosol] → thiomethyl-conjugate-acetaminophen [periplasm] | several | - | - | -
thiomethyl-conjugate-acetaminophen diffusion extracellular to periplasm | thiomethyl-conjugate-acetaminophen [extracellular space] ⇌ thiomethyl-conjugate-acetaminophen [periplasm] | several | - | - | -
Trimethylamine N-oxide diffusion extracellular to periplasm | Trimethylamine N-oxide [extracellular space] ⇌ Trimethylamine N-oxide [periplasm] | several | - | - | -
trimethylamine diffusion extracellular to periplasm | trimethylamine [extracellular space] ⇌ trimethylamine [periplasm] | several | - | - | -
Tolcapone N-Acetyl Amino Glucuronide diffusion extracellular to periplasm | Tolcapone N-Acetyl Amino Glucuronide [extracellular space] ⇌ Tolcapone N-Acetyl Amino Glucuronide [periplasm] | several | - | - | -
Glucuronate transport in via proton symport Tolcapone N-Acetyl Amino Glucuronide, periplasmatic | proton [periplasm] + Tolcapone N-Acetyl Amino Glucuronide [periplasm] → proton [cytosol] + Tolcapone N-Acetyl Amino Glucuronide [cytosol] | several | - | - | -
beta-glucuronidase reaction product export Tolcapone N-Acetyl Amino Metabolite, periplasmatic | Tolcapone N-Acetyl Amino Metabolite [cytosol] → Tolcapone N-Acetyl Amino Metabolite [periplasm] | several | - | - | -
Tolcapone N-Acetyl Amino Metabolite diffusion extracellular to periplasm | Tolcapone N-Acetyl Amino Metabolite [extracellular space] ⇌ Tolcapone N-Acetyl Amino Metabolite [periplasm] | several | - | - | -
Tolcapone Amine Glucuronide diffusion extracellular to periplasm | Tolcapone Amine Glucuronide [extracellular space] ⇌ Tolcapone Amine Glucuronide [periplasm] | several | - | - | -
Glucuronate transport in via proton symport Tolcapone Amine Glucuronide, periplasmatic | proton [periplasm] + Tolcapone Amine Glucuronide [periplasm] → proton [cytosol] + Tolcapone Amine Glucuronide [cytosol] | several | - | - | -
beta-glucuronidase reaction product export Tolcapone Amine Derivative, periplasmatic | Tolcapone Amine Derivative [cytosol] → Tolcapone Amine Derivative [periplasm] | several | - | - | -
Tolcapone Amine Derivative diffusion extracellular to periplasm | Tolcapone Amine Derivative [extracellular space] ⇌ Tolcapone Amine Derivative [periplasm] | several | - | - | -
Tolcapone 3-Beta-D-Glucuronide diffusion extracellular to periplasm | Tolcapone 3-Beta-D-Glucuronide [extracellular space] ⇌ Tolcapone 3-Beta-D-Glucuronide [periplasm] | several | - | - | -
Glucuronate transport in via proton symport Tolcapone 3-Beta-D-Glucuronide, periplasmatic | proton [periplasm] + Tolcapone 3-Beta-D-Glucuronide [periplasm] → proton [cytosol] + Tolcapone 3-Beta-D-Glucuronide [cytosol] | several | - | - | -
beta-glucuronidase reaction product export Tolcapone?Ñ?è, periplasmatic | Tolcapone [cytosol] → Tolcapone [periplasm] | several | - | - | -
Tolcapone?Ñ?è diffusion extracellular to periplasm | Tolcapone [extracellular space] ⇌ Tolcapone [periplasm] | several | - | - | -
beta-glucuronidase reaction product export Tempol Hydroxylamine, periplasmatic | Tempol Hydroxylamine [cytosol] → Tempol Hydroxylamine [periplasm] | several | - | - | -
Tempol Hydroxylamine diffusion extracellular to periplasm | Tempol Hydroxylamine [extracellular space] ⇌ Tempol Hydroxylamine [periplasm] | several | - | - | -
Tempol 1-O-Glucuronide And 4-O-Glucoside diffusion extracellular to periplasm | Tempol 1-O-Glucuronide And 4-O-Glucoside [extracellular space] ⇌ Tempol 1-O-Glucuronide And 4-O-Glucoside [periplasm] | several | - | - | -
Glucuronate transport in via proton symport Tempol 1-O-Glucuronide And 4-O-Glucoside, periplasmatic | proton [periplasm] + Tempol 1-O-Glucuronide And 4-O-Glucoside [periplasm] → proton [cytosol] + Tempol 1-O-Glucuronide And 4-O-Glucoside [cytosol] | several | - | - | -
Tempol 4-O-Glucuronide diffusion extracellular to periplasm | Tempol 4-O-Glucuronide [extracellular space] ⇌ Tempol 4-O-Glucuronide [periplasm] | several | - | - | -
Glucuronate transport in via proton symport Tempol 4-O-Glucuronide, periplasmatic | proton [periplasm] + Tempol 4-O-Glucuronide [periplasm] → proton [cytosol] + Tempol 4-O-Glucuronide [cytosol] | several | - | - | -
beta-glucuronidase reaction product export Tempol 4-O-Glucoside, periplasmatic | Tempol 4-O-Glucoside [cytosol] → Tempol 4-O-Glucoside [periplasm] | several | - | - | -
Tempol 4-O-Glucoside diffusion extracellular to periplasm | Tempol 4-O-Glucoside [extracellular space] ⇌ Tempol 4-O-Glucoside [periplasm] | several | - | - | -
Trehalose diffusion extracellular to periplasm | Trehalose [extracellular space] ⇌ Trehalose [periplasm] | several | - | - | -
trehalose transport via PEP:Pyr PTS, periplasmatic | Phosphoenolpyruvate [cytosol] + Trehalose [periplasm] → Pyruvate [cytosol] + alpha,alpha-Trehalose 6-phosphate [cytosol] | several | 2.7.1.69 | - | -
L-tryptophan diffusion extracellular to periplasm | L-tryptophan [extracellular space] ⇌ L-tryptophan [periplasm] | several | - | - | -
L-tryptophan reversible transport via proton symport, periplasmatic | proton [periplasm] + L-tryptophan [periplasm] ⇌ proton [cytosol] + L-tryptophan [cytosol] | several | - | - | -
thiomethyl-sulphoxide-acetaminophen-glucuronide diffusion extracellular to periplasm | thiomethyl-sulphoxide-acetaminophen-glucuronide [extracellular space] ⇌ thiomethyl-sulphoxide-acetaminophen-glucuronide [periplasm] | several | - | - | -
Glucuronate transport in via proton symport thiomethyl-sulphoxide-acetaminophen-glucuronide, periplasmatic | proton [periplasm] + thiomethyl-sulphoxide-acetaminophen-glucuronide [periplasm] → proton [cytosol] + thiomethyl-sulphoxide-acetaminophen-glucuronide [cytosol] | several | - | - | -
thiosulfate(2-) diffusion extracellular to periplasm | thiosulfate(2-) [extracellular space] ⇌ thiosulfate(2-) [periplasm] | several | - | - | -
thiosulfate transport via ABC system, periplasmatic | ATP [cytosol] + Water [cytosol] + thiosulfate(2-) [periplasm] → ADP [cytosol] + proton [cytosol] + hydrogenphosphate [cytosol] + thiosulfate(2-) [cytosol] | several | 3.6.3.25 | - | -
tetradecanoate (n-C14:0) diffusion extracellular to periplasm | tetradecanoate (n-C14:0) [extracellular space] ⇌ tetradecanoate (n-C14:0) [periplasm] | several | - | - | -
Tetradecanoate transport via proton symport, periplasmatic | proton [periplasm] + tetradecanoate (n-C14:0) [periplasm] → proton [cytosol] + tetradecanoate (n-C14:0) [cytosol] | several | - | - | -
L-tyrosine diffusion extracellular to periplasm | L-tyrosine [extracellular space] ⇌ L-tyrosine [periplasm] | several | - | - | -
L-tyrosine reversible transport via proton symport, periplasmatic | proton [periplasm] + L-tyrosine [periplasm] ⇌ proton [cytosol] + L-tyrosine [cytosol] | several | - | - | -
uracil diffusion extracellular to periplasm | uracil [extracellular space] ⇌ uracil [periplasm] | several | - | - | -
uracil transport in via proton symport, periplasmatic | proton [periplasm] + uracil [periplasm] → proton [cytosol] + uracil [cytosol] | several | - | - | -
Uridine diffusion extracellular to periplasm | Uridine [extracellular space] ⇌ Uridine [periplasm] | several | - | - | -
Uridine Transport in via Proton Symport Reversible, periplasmatic | proton [periplasm] + Uridine [periplasm] ⇌ proton [cytosol] + Uridine [cytosol] | several | - | - | -
Uridine Transport in via Sodium Symport, periplasmatic | Sodium [periplasm] + Uridine [periplasm] → Sodium [cytosol] + Uridine [cytosol] | several | - | - | -
L-valine diffusion extracellular to periplasm | L-valine [extracellular space] ⇌ L-valine [periplasm] | several | - | - | -
L-valine transport via ABC system, periplasmatic | ATP [cytosol] + Water [cytosol] + L-valine [periplasm] → ADP [cytosol] + proton [cytosol] + hydrogenphosphate [cytosol] + L-valine [cytosol] | several | - | - | -
L-valine reversible transport via proton symport, periplasmatic | proton [periplasm] + L-valine [periplasm] ⇌ proton [cytosol] + L-valine [cytosol] | several | - | - | -
Xanthine diffusion extracellular to periplasm | Xanthine [extracellular space] ⇌ Xanthine [periplasm] | several | - | - | -
xanthine transport in via proton symport, periplasmatic | proton [periplasm] + Xanthine [periplasm] → proton [cytosol] + Xanthine [cytosol] | several | - | - | -
xanthosine diffusion extracellular to periplasm | xanthosine [extracellular space] ⇌ xanthosine [periplasm] | several | - | - | -
Xanthosine transport via proton symport (periplasm), periplasmatic | proton [periplasm] + xanthosine [periplasm] ⇌ proton [cytosol] + xanthosine [cytosol] | several | - | - | -
aldehydo-D-xylose diffusion extracellular to periplasm | aldehydo-D-xylose [extracellular space] ⇌ aldehydo-D-xylose [periplasm] | several | - | - | -
D-xylose transport via ABC system, periplasmatic | ATP [cytosol] + Water [cytosol] + aldehydo-D-xylose [periplasm] → ADP [cytosol] + proton [cytosol] + hydrogenphosphate [cytosol] + aldehydo-D-xylose [cytosol] | several | - | - | -
D-Xylose Reversible Transport, periplasmatic | aldehydo-D-xylose [periplasm] ⇌ aldehydo-D-xylose [cytosol] | several | - | - | -
Zinc diffusion extracellular to periplasm | Zinc [extracellular space] ⇌ Zinc [periplasm] | several | - | - | -
zinc transport via ABC system, periplasmatic | ATP [cytosol] + Water [cytosol] + Zinc [periplasm] → ADP [cytosol] + proton [cytosol] + hydrogenphosphate [cytosol] + Zinc [cytosol] | several | 3.6.3.5 | - | -